YL45 (AGStecher/OMM12-Resource): menaquinol-11 biosynthesis
Organism: Turicimonas muris
3 reactions and 1 gene.

- S-Adenosyl-L-methionine + Demethylphylloquinone → H+ + S-Adenosyl-homocysteine + Vitamin K1 in the cytosol. rxn04674 (EC 2.1.1.163), encoded by QQQ98015_1.
- S-Adenosyl-L-methionine + 2-Demethylmenaquinol 8 → H+ + S-Adenosyl-homocysteine + Menaquinol 8 in the cytosol. S-adenosylmethione:2-demthylmenaquinole methyltransferase (menaquinone 8) (EC 2.1.1.163), encoded by QQQ98015_1.
- S-Adenosyl-L-methionine + 2-[(2E,6E,10E,14E,18E)-3,7,11,15,19,23-hexamethyltetracosa-2,6,10,14,18,22-hexaen-1-yl]naphthalene-1,4-diol → H+ + S-Adenosyl-homocysteine + Menaquinol6 in the cytosol. RXN-9220 (EC 2.1.1.163), encoded by QQQ98015_1.